Pathway: Bacterial secretion system - Streptococcus mutans LJ23 (serotype k)
KEGG pathway smj03070
Organism: Streptococcus mutans LJ23 (serotype k) (Prokaryotes > Bacteria > Bacilli > Streptococcus)
Genes are placed on KEGG's reference pathway by orthology. The organism may not use every step.
Class: Environmental Information Processing > Membrane transport

Genes:
  secE (SMULJ23_0230): preprotein translocase subunit SecE [K03073]
  secG (SMULJ23_0521): preprotein translocase subunit SecG [K03075]
  secY (SMULJ23_1753): preprotein translocase subunit SecY [K03076]
  yajC (SMULJ23_0356): preprotein translocase subunit YajC [K03210]
  SMULJ23_1634: hypothetical protein [K03217]
  SMULJ23_0411: OxaA-like protein precursor [K03217]
  secA (SMULJ23_0320): preprotein translocase subunit SecA [K03070; EC 7.4.2.8]
  ftsY (SMULJ23_1259): putative cell division protein FtsY [K03110]
  ffh (SMULJ23_0975): signal recognition particle protein subunit Ffh [K03106; EC 3.6.5.4]
